One subsystem of Path2Models BMID000000140241, a genome-scale metabolic model of Syntrophus aciditrophicus (strain SB): 7 reactions and 4 genes.
The model assigns no subsystems; reactions are grouped by the KEGG pathway of their KEGG reaction, so a group may be only a fragment of its pathway. Arrows are two-way because the pipeline did not curate directions.

1. R05351, EC 1.1.1.-
   H(+) + NADH(2-) + acetyl-CoA(4-) <=> CoA + oxirane + NAD(+)  (intracellular)
   Genes: SYN_02682
   KEGG R05351

2. trans-3-Chloro-2-propene-1-ol:NAD+ oxidoreductase, EC 1.1.1.1
   H(+) + NADH(2-) + trans-3-Chloroallyl aldehyde <=> 3-chloroprop-2-en-1-ol + NAD(+)  (intracellular)
   Genes: SYN_01159
   KEGG R05233

3. cis-3-chloro-2-propene-1-ol:NAD+ oxidoreductase, EC 1.1.1.1
   H(+) + NADH(2-) + cis-3-Chloroallyl aldehyde <=> cis-3-chloroprop-2-en-1-ol + NAD(+)  (intracellular)
   Genes: SYN_01159
   KEGG R05234

4. Chloroacetaldehyde:NAD+ oxidoreductase, EC 1.2.1.-, 1.2.1.3
   2 H(+) + NADH(2-) + chloroacetate <=> chloroacetaldehyde + H2O + NAD(+)  (intracellular)
   Genes: SYN_00265
   KEGG R05286

5. R05237, EC 1.2.1.3
   H2O + trans-3-Chloroallyl aldehyde <=> 2 H(+) + 3-chloroacrylate  (intracellular)
   Genes: SYN_00265
   KEGG R05237

6. R05238, EC 1.2.1.3
   H2O + cis-3-Chloroallyl aldehyde <=> 2 H(+) + cis-3-Chloroacrylic acid  (intracellular)
   Genes: SYN_00265
   KEGG R05238

7. Chloroacetic acid halidohydrolase, EC 3.8.1.10, 3.8.1.2, 3.8.1.3, 3.8.1.9
   H(+) + glycolate + Cl(-) <=> chloroacetate + H2O  (intracellular)
   Genes: MetaCyc_GHXT_2455_MONOMER
   KEGG R05287

Genes: SYN_02682, SYN_01159, SYN_00265, MetaCyc_GHXT_2455_MONOMER

Subsystem: Chloroalkane and chloroalkene degradation